Phenylalanine metabolism in Enterococcus faecium 9731349 1
Subsystem of AGORA2 Enterococcus faecium 9731349 1, a genome-scale metabolic model of Enterococcus faecium 9731349 1, version 2.01. It holds 11 reactions and 13 genes.

1. 3-deoxy-D-arabino-heptulosonate 7-phosphate synthetase (DDPA), EC 4.1.2.15
   D-Erythrose 4-phosphate + H2O + Phosphoenolpyruvate → 2-Dehydro-3-deoxy-D-arabino-heptonate 7-phosphate + phosphate  (cytosol)
   Genes: unknown genes and SGC_RS12145

2. 3-dehydroquinate synthase (DHQS), EC 4.2.3.4
   2-Dehydro-3-deoxy-D-arabino-heptonate 7-phosphate → 3-Dehydroquinate + phosphate  (cytosol)
   Genes: SGC_RS12140

3. 3-dehydroquinate dehydratase, irreversible (DHQTi), EC 4.2.1.10
   3-Dehydroquinate → 3-Dehydroshikimate + H2O  (cytosol)
   Genes: SGC_RS12905

4. shikimate dehydrogenase (SHK3Dr), EC 1.1.1.25
   3-Dehydroshikimate + H+ + NADPH ⇌ NADP+ + Shikimate  (cytosol)
   Genes: SGC_RS09760

5. shikimate kinase (SHKK), EC 2.7.1.71
   ATP + Shikimate → ADP + H+ + Shikimate 5-phosphate  (cytosol)
   Genes: 1157431.3.1725_1.peg

6. 3-phosphoshikimate 1-carboxyvinyltransferase (PSCVT), EC 2.5.1.19
   Phosphoenolpyruvate + Shikimate 5-phosphate ⇌ 5-O-(1-Carboxyvinyl)-3-phosphoshikimate + phosphate  (cytosol)
   Genes: 1157431.3.1726_6.peg

7. chorismate synthase (CHORS), EC 4.2.3.5
   5-O-(1-Carboxyvinyl)-3-phosphoshikimate → chorismate + phosphate  (cytosol)
   Genes: 1157431.3.1728_9.peg

8. chorismate mutase (CHORM), EC 5.4.99.5
   chorismate → Prephenate  (cytosol)
   Genes: 1157431.3.178_10.peg

9. L-arogenate:2-oxoglutarate aminotransferase (LARGNAT), EC 2.6.1.57
   L-Arogenate + Oxaloacetate ⇌ L-aspartate + Prephenate  (cytosol)
   Genes: 1157431.3.1982_21.peg or 1157431.3.2118_21.peg or 1157431.3.2310_21.peg or 1157431.3.822_21.peg

10. prephenate dehydratase (PPNDH), EC 4.2.1.51
   H+ + Prephenate → CO2 + H2O + keto-phenylpyruvate  (cytosol)
   Genes: 1157431.3.1724_13.peg

11. Phenylalanine Transaminase (PHETA1), EC 2.6.1.1, 2.6.1.42, 2.6.1.5, 2.6.1.57, 2.6.1.58, 2.6.1.9
   2-Oxoglutarate + L-phenylalanine ⇌ L-glutamate + keto-phenylpyruvate  (cytosol)
   Genes: 1157431.3.1982_21.peg or 1157431.3.2118_21.peg or 1157431.3.2310_21.peg or 1157431.3.822_21.peg

Genes: 1157431.3.178_10.peg, 1157431.3.1728_9.peg, SGC_RS12145, SGC_RS12140, SGC_RS12905, 1157431.3.1982_21.peg, 1157431.3.2118_21.peg, 1157431.3.2310_21.peg, 1157431.3.822_21.peg, 1157431.3.1724_13.peg, 1157431.3.1726_6.peg, SGC_RS09760, 1157431.3.1725_1.peg